One subsystem of 1719.86 (emmamglass/PATHGENN), a genome-scale metabolic model of Corynebacterium pseudotuberculosis: 4 reactions and 11 genes.
The model file names no subsystems; reactions are grouped by the subsystem or pathway that their identifiers have in BiGG, VMH, KEGG or MetaCyc, so a group may be only a fragment of its pathway.
Gene identifiers with a prefix, such as brk:CWS35_01960, appear to be sequence matches in KEGG and can belong to other species.

1. ATP:selenate adenylyltransferase, EC 2.7.7.4
   Selenate + ATP ⇌ PPi + Adenylylselenate  (cytosol)
   Genes: brk:CWS35_01960 or bbt:BBta_6984 or rpe:RPE_1761 or ipo:Ilyop_2848 or xau:Xaut_1400 or hel:HELO_1715

2. Hydrogen selenide:NADP+ oxidoreductase, EC 1.8.1.-, 1.8.1.9
   Selenite + 3 NADPH + 4 H+ ⇌ Selenide + 3 H2O + 3 NADP  (cytosol)
   Genes: goc:CXX93_12790 or tsm:ASU32_13775 or tmar:MARIT_0467 or cpse:CPTA_00514

3. methaneselenol:NADP+ oxidoreductase, EC 1.8.1.9
   Methylselenic acid + 2 NADPH + 3 H+ ⇌ Methaneselenol + 2 H2O + 2 NADP  (cytosol)
   Genes: goc:CXX93_12790 or tsm:ASU32_13775 or tmar:MARIT_0467 or cpse:CPTA_00514

4. 5-methyltetrahydropteroyltri-L-glutamate:L-selenohomocysteine Se-methyltransferase, EC 2.1.1.13, 2.1.1.14
   5-Methyltetrahydropteroyltri-L-glutamate + Selenohomocysteine ⇌ Tetrahydropteroyltri-L-glutamate + Selenomethionine  (cytosol)
   Genes: cpl:Cp3995_1072

Genes: brk:CWS35_01960, bbt:BBta_6984, rpe:RPE_1761, ipo:Ilyop_2848, xau:Xaut_1400, hel:HELO_1715, goc:CXX93_12790, tsm:ASU32_13775, tmar:MARIT_0467, cpse:CPTA_00514, cpl:Cp3995_1072

Subsystem: Selenocompound metabolism